Biosynthesis of unsaturated fatty acids - Escherichia coli LY180
KEGG pathway ecol01040
Organism: Escherichia coli LY180 (Prokaryotes > Bacteria > Enterobacteria > Escherichia)
Genes are placed on KEGG's reference pathway by orthology. The organism may not use every step.
Class: Metabolism > Lipid metabolism

Reactions
Palmitoyl-CoA => Hexadecanoic acid. Palmitoyl-CoA + H2O <=> CoA + Hexadecanoic acid (R01274, EC 3.1.2.2, 3.1.2.20, 3.1.2.-). Catalysed by acyl-CoA thioesterase I: LY180_02810; acyl-CoA thioesterase II: LY180_02605; acyl-CoA thioesterase: LY180_06370.
